Glycerolipid metabolism in Edwardsiella ictaluri (strain 93-146)
Subsystem of Path2Models BMID000000140238, a genome-scale metabolic model of Edwardsiella ictaluri (strain 93-146). It holds 12 reactions and 20 genes.
The model assigns no subsystems; reactions are grouped by the KEGG pathway of their KEGG reaction, so a group may be only a fragment of its pathway. Arrows are two-way because the pipeline did not curate directions.

- H(+) + 3-phospho-D-glycerate + ADP <-> D-glycerate + ATP in the intracellular. ATP:(R)-glycerate 3-phosphotransferase (EC 2.7.1.31), encoded by NT01EI_3697 or MetaCyc_GCMY_3673_MONOMER.
- H2O + D-glyceraldehyde + NAD(+) <-> 2 H(+) + NADH(2-) + D-glycerate in the intracellular. D-Glyceraldehyde:NAD+ oxidoreductase (EC 1.2.1.3), encoded by MetaCyc_GCMY_2677_MONOMER.
- H(+) + NADH(2-) + 3-hydroxypropanal <-> propane-1,3-diol + NAD(+) in the intracellular. propane-1,3-diol:NAD+ 1-oxidoreductase (EC 1.1.1.202), encoded by MetaCyc_GCMY_873_MONOMER.
- H(+) + NADH(2-) + glycerone <-> NAD(+) + alditol in the intracellular. glycerol:NAD+ 2-oxidoreductase (EC 1.1.1.1, 1.1.1.14, 1.1.1.287, 1.1.1.6, 1.1.99.22), no gene assigned.
- H(+) + sn-glycerol 3-phosphate(2-) + ADP <-> ATP + alditol in the intracellular. ATP:glycerol 3-phosphotransferase (EC 2.7.1.30), encoded by NT01EI_3792 or MetaCyc_GCMY_3766_MONOMER.
- H2O + sn-glycerol 3-phosphate(2-) <-> alditol + phosphate in the intracellular. sn-glycerol-3-phosphate phosphohydrolase (EC 3.1.3.21), encoded by NT01EI_3792.
- H(+) + ADP + glycerone phosphate <-> ATP + glycerone in the intracellular. ATP:glycerone phosphotransferase (EC 2.7.1.29), encoded by NT01EI_1228 or NT01EI_1229 or MetaCyc_GCMY_1214_MONOMER.
- 3-[alpha-D-galactosyl-(1->6)-beta-D-galactosyl]-1,2-diacyl-sn-glycerol + H2O <-> D-galactopyranose + 1,2-diacyl-3-beta-D-galactosyl-sn-glycerol in the intracellular. Digalactosyl-diacylglycerol galactohydrolase (EC 3.2.1.22), encoded by NT01EI_1777 or NT01EI_3422.
- a 1,2-diacylglycerol-3-phosphate + CoA <-> 1-acyl-sn-glycerol 3-phosphate + acyl-CoA in the intracellular. acyl-CoA:1-acyl-sn-glycerol-3-phosphate 2-O-acyltransferase (EC 2.3.1.51), encoded by NT01EI_0204 or MetaCyc_GCMY_203_MONOMER.
- CoA + 1-acyl-sn-glycerol 3-phosphate <-> acyl-CoA + sn-glycerol 3-phosphate(2-) in the intracellular. acyl-CoA:sn-glycerol-3-phosphate 1-O-acyltransferase (EC 2.3.1.15), encoded by NT01EI_0225 or NT01EI_0528 or NT01EI_2372 or MetaCyc_GCMY_224_MONOMER or MetaCyc_GCMY_525_MONOMER.
- H(+) + a 1,2-diacylglycerol-3-phosphate + ADP <-> ATP + 1,2-diacyl-sn-glycerol in the intracellular. ATP:1,2-diacylglycerol 3-phosphotransferase (EC 2.7.1.107), encoded by NT01EI_0226 or MetaCyc_GCMY_225_MONOMER.
- 1,2-diacyl-sn-glycerol + phosphate <-> a 1,2-diacylglycerol-3-phosphate + H2O in the intracellular. 1,2-diacyl-sn-glycerol 3-phosphate phosphohydrolase (EC 3.1.3.4, 3.1.3.81), encoded by NT01EI_0226.